output_orthofinder_from_UTI89 (PaulineGHG/aucomana): 5-aminoimidazole ribonucleotide biosynthesis I
Organism: an organism or community that the file does not name
5 reactions and 5 genes.

1. Phosphoribosylamine--glycine ligase
   glycine + 5-phospho-β-D-ribosylamine + ATP => H+ + ADP + phosphate + N1-(5-phospho-β-D-ribosyl)glycinamide  (cytosol)
   Genes: ECIAI1_4220

2. phosphoribosylglycinamide formyltransferase
   an N10-formyltetrahydrofolate + N1-(5-phospho-β-D-ribosyl)glycinamide <=> a tetrahydrofolate + N2-formyl-N1-(5-phospho-β-D-ribosyl)glycinamide + H+  (cytosol)
   Genes: (ECIAI1_2552) or (ECIAI1_4220)

3. phosphoribosylformyl-glycineamide synthetase
   ATP + L-glutamine + N2-formyl-N1-(5-phospho-β-D-ribosyl)glycinamide + H2O => H+ + L-glutamate + ADP + phosphate + 2-(formamido)-N1-(5-phospho-β-D-ribosyl)acetamidine  (cytosol)
   Genes: ECIAI1_2612

4. phosphoribosylaminoimidazole synthetase
   ATP + 2-(formamido)-N1-(5-phospho-β-D-ribosyl)acetamidine => H+ + ADP + phosphate + 5-amino-1-(5-phospho-β-D-ribosyl)imidazole  (cytosol)
   Genes: ECIAI1_2551

5. amidophosphoribosyltransferase = PRPP amidotransferase
   5-phospho-β-D-ribosylamine + L-glutamate + diphosphate <=> 5-phospho-α-D-ribose 1-diphosphate + L-glutamine + H2O  (cytosol)
   Genes: ECIAI1_2389

Genes: ECIAI1_2551, ECIAI1_2612, ECIAI1_2552, ECIAI1_4220, ECIAI1_2389